reductive monocarboxylic acid cycle in an organism or community that the file does not name
Subsystem of Coprosoma_intestinipullorum_corn_gapFilled_adapted (ParkinsonLab/Chicken_microbiome), a genome-scale metabolic model of an organism or community that the file does not name. It holds 3 reactions and 2 genes.

reaction | equation | compartment | EC | gene rule | PMID
rxn04794_c0: propanoyl-CoA:formate C-propanoyltransferase | CoA + 2-Oxobutyrate → Formate + Propionyl-CoA | cytosol | 2.3.1.54 | k141_245_14772_12556 | -
rxn00157_c0: Acetyl-CoA:formate C-acetyltransferase | Pyruvate + CoA → Acetyl-CoA + Formate | cytosol | 2.3.1.54 | k141_245_14772_12556 | -
rxn05938_c0: pyruvate ferredoxin oxidoreductase | H+ + Acetyl-CoA + CO2 + 2 Reducedferredoxin ⇌ Pyruvate + CoA + 2 Oxidizedferredoxin | cytosol | 1.2.7.1 | k141_102_7779_4486 | -

Genes: k141_245_14772_12556, k141_102_7779_4486